# Sulfur metabolism - Corynebacterium pseudotuberculosis CS_10
KEGG pathway cpsu00920
Organism: Corynebacterium pseudotuberculosis CS_10 (Prokaryotes > Bacteria > Actinomycetota > Corynebacterium)
Derived from the reference map by orthology, which does not show that the pathway is active here.
Class: Metabolism > Energy metabolism

[Cysteine biosynthesis, serine => cysteine (module M00021, complete in this genome)]
1) L-Serine => O-Acetyl-L-serine. L-Serine + Acetyl-CoA <=> O-Acetyl-L-serine + CoA (R00586, EC 2.3.1.30). Catalysed by serine O-acetyltransferase: CPTB_01450.
2) O-Acetyl-L-serine + Hydrogen sulfide => L-Cysteine. O-Acetyl-L-serine + Hydrogen sulfide <=> L-Cysteine + Acetate (R00897, EC 2.5.1.47). Catalysed by cysteine synthase: CPTB_01451.

[Further reactions]
* 3'-Phosphoadenylyl sulfate => Adenylyl sulfate. 3'-Phosphoadenylyl sulfate + H2O <=> Adenylyl sulfate + Orthophosphate (R00508, EC 3.1.3.7). Catalysed by 3'(2'), 5'-bisphosphate nucleotidase: CPTB_00348; bifunctional oligoribonuclease and PAP phosphatase NrnA: CPTB_01907.
* Thiosulfate => Sulfite. Thiosulfate + Cyanide ion <=> Sulfite + Thiocyanate (R01931, EC 2.8.1.1). Catalysed by thiosulfate/3-mercaptopyruvate sulfurtransferase: CPTB_00509, CPTB_01280.
* L-Homoserine => O-Succinyl-L-homoserine. Succinyl-CoA + L-Homoserine <=> CoA + O-Succinyl-L-homoserine (R01777, EC 2.3.1.46). Catalysed by homoserine O-acetyltransferase/O-succinyltransferase: CPTB_00541.
* Alkanesulfonate => Sulfite. Alkanesulfonate + Reduced FMN + Oxygen <=> Aldehyde + FMN + Sulfite + H2O (R07210, EC 1.14.14.5). Catalysed by FMN reductase: CPTB_01948, CPTB_02033.
* Methanesulfonic acid => Sulfite. Methanesulfonic acid + Reduced FMN + Oxygen <=> FMN + Sulfite + H2O + Formaldehyde (R10206, EC 1.14.14.34, 1.14.14.5). Catalysed by FMN reductase: CPTB_01948, CPTB_02033.

[Modules complete in this genome]
* Cysteine biosynthesis, serine => cysteine (M00021)
